Pathway: Steroid degradation - Pseudomonas fluorescens UK4
KEGG pathway pfn00984
Organism: Pseudomonas fluorescens UK4 (Prokaryotes > Bacteria > other Gammaproteobacteria > Pseudomonas)
Genes are placed on KEGG's reference pathway by orthology. The organism may not use every step.
Class: Metabolism > Xenobiotics biodegradation and metabolism

Reactions
- 3-[(3aS,4S,5R,7aS)-5-Hydroxy-7a-methyl-1-oxooctahydro-1H-inden-4-yl]-3-oxopropanoyl-CoA => Acetyl-CoA + (3aS,4S,5R,7aS)-5-Hydroxy-7a-methyl-1-oxooctahydro-1H-indene-4-carboxyl-CoA. 3-[(3aS,4S,5R,7aS)-5-Hydroxy-7a-methyl-1-oxooctahydro-1H-inden-4-yl]-3-oxopropanoyl-CoA + CoA <=> (3aS,4S,5R,7aS)-5-Hydroxy-7a-methyl-1-oxooctahydro-1H-indene-4-carboxyl-CoA + Acetyl-CoA (R13479, EC 2.3.1.16). Catalysed by acetyl-CoA acyltransferase: fadA (HZ99_08150), HZ99_25115, HZ99_26985.
- 9-Carboxy-6-methyl-3,7-dioxononanoyl-CoA => Acetyl-CoA + 7-Carboxy-4-methyl-5-oxoheptanoyl-CoA. 9-Carboxy-6-methyl-3,7-dioxononanoyl-CoA + CoA <=> 7-Carboxy-4-methyl-5-oxoheptanoyl-CoA + Acetyl-CoA (R13483, EC 2.3.1.16). Catalysed by acetyl-CoA acyltransferase: fadA, HZ99_25115, HZ99_26985.
- (25R)-3-Oxocholest-4-en-26-oyl-CoA <=> (25S)-3-Oxocholest-4-en-26-oyl-CoA (R13462, EC 5.1.99.4). Catalysed by alpha-methylacyl-CoA racemase: HZ99_09310.
- 3,24-Dioxocholest-4-en-26-oyl-CoA => Propanoyl-CoA + 3-Oxochol-4-en-24-oyl-CoA. 3,24-Dioxocholest-4-en-26-oyl-CoA + CoA <=> 3-Oxochol-4-en-24-oyl-CoA + Propanoyl-CoA (R13467, EC 2.3.1.16). Catalysed by acetyl-CoA acyltransferase: fadA, HZ99_25115, HZ99_26985.
- 3,22-Dioxochol-4-en-24-oyl-CoA => Acetyl-CoA + 3-Oxopregnene-20-carboxyl-CoA. 3,22-Dioxochol-4-en-24-oyl-CoA + CoA <=> 3-Oxopregnene-20-carboxyl-CoA + Acetyl-CoA (R13471, EC 2.3.1.16). Catalysed by acetyl-CoA acyltransferase: fadA, HZ99_25115, HZ99_26985.
